A KEGG organism pathway
Organism: Heyndrickxia coagulans DSM 1 = ATCC 7050 (Prokaryotes > Bacteria > Bacilli > Heyndrickxia)
Derived from the reference map by orthology, which does not show that the pathway is active here.

## Reaction sequence 1
Step 1: Acetyl-CoA + Oxaloacetate <=> Citrate. Citrate + CoA <=> Acetyl-CoA + H2O + Oxaloacetate (R00351, EC 2.3.3.1, 2.3.3.5). Catalysed by citrate synthase: mmgD (BF29_3052); 2-methylcitrate synthase: citZ (BF29_1041).
Step 2: Citrate <=> cis-Aconitate. Citrate <=> cis-Aconitate + H2O (R01325, EC 4.2.1.3). Catalysed by aconitate hydratase A / 2-methylisocitrate dehydratase: acnA (BF29_367).
Step 3: cis-Aconitate <=> Isocitrate. Isocitrate <=> cis-Aconitate + H2O (R01900, EC 4.2.1.3). Catalysed by aconitate hydratase A / 2-methylisocitrate dehydratase: acnA.
Step 4: Isocitrate => Glyoxylate. Isocitrate <=> Succinate + Glyoxylate (R00479, EC 4.1.3.1). Catalysed by isocitrate/methylisocitrate lyase: aceA (BF29_1841).
Step 5: Acetyl-CoA + Glyoxylate <=> (S)-Malate. (S)-Malate + CoA <=> Acetyl-CoA + H2O + Glyoxylate (R00472, EC 2.3.3.9). Catalysed by malate synthase: aceB (BF29_1842).
Step 6: (S)-Malate <=> Oxaloacetate. (S)-Malate + NAD+ <=> Oxaloacetate + NADH + H+ (R00342, EC 1.1.1.37). Catalysed by malate dehydrogenase: mdh (BF29_1039).

## Further reactions
Acetyl-CoA => Acetoacetyl-CoA. 2 Acetyl-CoA <=> CoA + Acetoacetyl-CoA (R00238, EC 2.3.1.9). Catalysed by acetyl-CoA C-acetyltransferase: BF29_2095, thlA (BF29_2666).
Glycolate + Oxygen <=> Glyoxylate + Hydrogen peroxide (R00475, EC 1.1.3.15). Catalysed by glycolate dehydrogenase FAD-linked subunit: glcD (BF29_824); glycolate dehydrogenase iron-sulfur subunit: BF29_823.
Hydrogen peroxide => Oxygen. 2 Hydrogen peroxide <=> Oxygen + 2 H2O (R00009, EC 1.11.1.6). Catalysed by catalase: katA (BF29_1320).
Glyoxylate + L-Glutamate => 2-Oxoglutarate + Glycine. Glycine + 2-Oxoglutarate <=> Glyoxylate + L-Glutamate (R00372, EC 2.6.1.-). Catalysed by 2-aminoadipate transaminase: BF29_2989.
Glyoxylate => Glycine. L-Alanine + Glyoxylate <=> Pyruvate + Glycine (R00369, EC 2.6.1.-). Catalysed by 2-aminoadipate transaminase: BF29_2989.
Glycine => L-Serine. 5,10-Methylenetetrahydrofolate + Glycine + H2O <=> Tetrahydrofolate + L-Serine (R00945, EC 2.1.2.1). Catalysed by glycine hydroxymethyltransferase: BF29_2049.
Hydroxypyruvate => D-Glycerate. D-Glycerate + NAD+ <=> Hydroxypyruvate + NADH + H+ (R01388, EC 1.1.1.81). Catalysed by glyoxylate/hydroxypyruvate/2-ketogluconate reductase: ghrB (BF29_2669).
Hydroxypyruvate => D-Glycerate. D-Glycerate + NADP+ <=> Hydroxypyruvate + NADPH + H+ (R01392, EC 1.1.1.79, 1.1.1.81). Catalysed by glyoxylate/hydroxypyruvate/2-ketogluconate reductase: ghrB.
Glycine => Ammonia. Glycine + Tetrahydrofolate + NAD+ <=> 5,10-Methylenetetrahydrofolate + Ammonia + CO2 + NADH + H+ (R01221, EC 1.4.1.27). Catalysed by glycine cleavage system P protein (glycine dehydrogenase) subunit 1: BF29_736; glycine cleavage system P protein (glycine dehydrogenase) subunit 2: BF29_735; dihydrolipoyl dehydrogenase: lpdA (BF29_427), lpdA (BF29_694), lpdA (BF29_9); glycine cleavage system T protein (aminomethyltransferase): gcvT (BF29_737); glycine cleavage system H protein: gcvH (BF29_1303).
Formate <=> CO2. Formate + NAD+ <=> H+ + CO2 + NADH (R00519, EC 1.17.1.9). Catalysed by formate dehydrogenase major subunit: BF29_1083, BF29_1375.
Glycolate <=> Glyoxylate. Glycolate + NADP+ <=> Glyoxylate + NADPH + H+ (R00465, EC 1.1.1.79). Catalysed by glyoxylate/hydroxypyruvate/2-ketogluconate reductase: ghrB.
Glycolate => Glyoxylate. Glycolate + Acceptor <=> Glyoxylate + Reduced acceptor (R00476, EC 1.1.99.14). Catalysed by glycolate dehydrogenase FAD-linked subunit: glcD; glycolate dehydrogenase iron-sulfur subunit: BF29_823.
L-Glutamate => L-Glutamine. ATP + L-Glutamate + Ammonia <=> ADP + Orthophosphate + L-Glutamine (R00253, EC 6.3.1.2). Catalysed by glutamine synthetase: glnA (BF29_552).
D-Glycerate => 2-Phospho-D-glycerate. D-Glycerate + ATP <=> 2-Phospho-D-glycerate + ADP (R08572, EC 2.7.1.165). Catalysed by glycerate 2-kinase: BF29_1720.
Acetate => Acetyl-CoA. ATP + Acetate + CoA <=> AMP + Diphosphate + Acetyl-CoA (R00235, EC 6.2.1.1). Catalysed by acetyl-CoA synthetase: BF29_1067, BF29_1097.
4-Hydroxy-2-oxoglutarate <=> Pyruvate + Glyoxylate (R00470, EC 4.1.3.42). Catalysed by 2-dehydro-3-deoxyphosphogluconate aldolase / (4S)-4-hydroxy-2-oxoglutarate aldolase: eda (BF29_1339).
N-Formylderivatives => Formate. Formamide + H2O <=> Formate + Ammonia (R00524, EC 3.5.1.49). Catalysed by formamidase: amiF (BF29_1653).

## Compounds on the reference map, across all species
Oxygen; CO2; Ammonia; Pyruvate; Acetyl-CoA; L-Glutamate; 2-Oxoglutarate; Hydrogen peroxide; Acetate; Oxaloacetate; Glycine; Succinate; Glyoxylate; Formate; L-Glutamine; L-Serine; Succinyl-CoA; Propanoyl-CoA; Glycerone phosphate; Butanoyl-CoA; (S)-Malate; Citrate; Glycolate; Hydroxypyruvate; 3-Phospho-D-glycerate; Oxalate; D-Glycerate; Glycolaldehyde; Isocitrate; Oxalyl-CoA; Acetoacetyl-CoA; cis-Aconitate; meso-Tartaric acid; 2-Phospho-D-glycerate; (S)-Methylmalonyl-CoA; Formyl-CoA; Crotonoyl-CoA; Pentanoyl-CoA; (R,R)-Tartaric acid; Dihydroxyfumarate; 2-Phosphoglycolate; 4-Hydroxy-2-oxoglutarate; 2-Hydroxy-3-oxopropanoate; D-Ribulose 1,5-bisphosphate; (R)-Methylmalonyl-CoA; Ethylene glycol; Mesaconate; 3-Ethylmalate; 3-Oxalomalate; 3-Propylmalate; Formyl phosphate; 2-Hydroxy-3-oxoadipate; 2-Hydroxy-3-oxosuccinate; trans-2,3-Epoxysuccinate; (R)-3-Hydroxybutanoyl-CoA; L-threo-3-Methylaspartate; L-Malyl-CoA; L-erythro-3-Methylmalyl-CoA; 2-Methylfumaryl-CoA; N-Formylderivatives; (2S)-Ethylmalonyl-CoA; (2S)-Methylsuccinyl-CoA; (2R)-Ethylmalonyl-CoA; D-Ribulose 1-phosphate

Name of this pathway: Glyoxylate and dicarboxylate metabolism - Heyndrickxia coagulans DSM 1 = ATCC 7050
KEGG pathway bcoa00630
Class: Metabolism > Carbohydrate metabolism

## Modules complete in this genome
Glyoxylate cycle (M00012)
Glycine cleavage system (M00621)

## Related pathways
Glycolysis / Gluconeogenesis; Citrate cycle (TCA cycle); Pentose phosphate pathway; Fatty acid degradation; Purine metabolism; Alanine, aspartate and glutamate metabolism; Glycine, serine and threonine metabolism; Pyruvate metabolism; Carbon fixation by Calvin cycle; Vitamin B6 metabolism; Nitrogen metabolism
